Cardiolipin Biosynthesis CL(18:2(9Z,12Z)/16:0/22:5(4Z,7Z,10Z,13Z,16Z)/18:2(9Z,12Z)) (SMP0094751, PW095772)

Organism: Rattus norvegicus
Category: Metabolic

Summary:
Cardiolipin (CL) is an important component of the inner mitochondrial membrane where it constitutes about 20% of the total lipid composition. It is essential for the optimal function of numerous enzymes that are involved in mitochondrial energy metabolism (Wikipedia). Cardiolipin biosynthesis occurs mainly in the mitochondria, but there also exists an alternative synthesis route for CDP-diacylglycerol that takes place in the endoplasmic reticulum. This second route may supplement this pathway. All membrane-localized enzymes are coloured dark green in the image. First, dihydroxyacetone phosphate (or glycerone phosphate) from glycolysis is used by the cytosolic enzyme glycerol-3-phosphate dehydrogenase [NAD(+)] to synthesize sn-glycerol 3-phosphate. Second, the mitochondrial outer membrane enzyme glycerol-3-phosphate acyltransferase esterifies an acyl-group to the sn-1 position of sn-glycerol 3-phosphate to form 1-acyl-sn-glycerol 3-phosphate (lysophosphatidic acid or LPA). Third, the enzyme 1-acyl-sn-glycerol-3-phosphate acyltransferase converts LPA into phosphatidic acid (PA or 1,2-diacyl-sn-glycerol 3-phosphate) by esterifying an acyl-group to the sn-2 position of the glycerol backbone. PA is then transferred to the inner mitochondrial membrane to continue cardiolipin synthesis. Fourth, magnesium-dependent phosphatidate cytidylyltransferase catalyzes the conversion of PA into CDP-diacylglycerol. Fifth, CDP-diacylglycerol--glycerol-3-phosphate 3-phosphatidyltransferase synthesizes phosphatidylglycerophosphate (PGP). Sixth, phosphatidylglycerophosphatase and protein-tyrosine phosphatase dephosphorylates PGP to form phosphatidylglycerol (PG). Last, cardiolipin synthase catalyzes the synthesis of cardiolipin by transferring a phosphatidyl group from a second CDP-diacylglycerol to PG. It requires a divalent metal cation cofactor.

Proteins:
Phosphatidate cytidylyltransferase (Cds2, G3V8W2); Phosphatidylglycerophosphatase and protein-tyrosine phosphatase 1 (Ptpmt1, G3V7B6); CDP-diacylglycerol--glycerol-3-phosphate 3-phosphatidyltransferase (Pgs1, D4A5W8); Cardiolipin synthase (CMP-forming) (Crls1, Q5U2V5); Glycerol-3-phosphate dehydrogenase [NAD(+)] (Gpd1l, D3ZAP9); Glycerol-3-phosphate acyltransferase 2, mitochondrial (Gpat2, D3ZI76); 1-acylglycerol-3-phosphate O-acyltransferase 1

Metabolites:
CDP-DG(18:2(9Z,12Z)/16:0); CDP-DG(22:5(4Z,7Z,10Z,13Z,16Z)/18:2(9Z,12Z)); CL(18:2(9Z,12Z)/16:0/22:5(4Z,7Z,10Z,13Z,16Z)/18:2(9Z,12Z)); Coenzyme A; Cytidine monophosphate; Cytidine triphosphate; Dihydroxyacetone phosphate; Glycerol 3-phosphate; Hydrogen Ion; LPA(18:2(9Z,12Z)/0:0); Linoleoyl-CoA; NAD; NADH; PA(18:2(9Z,12Z)/16:0); PG(18:2(9Z,12Z)/16:0); PGP(18:2(9Z,12Z)/16:0); Palmityl-CoA; Phosphate; Pyrophosphate; Water

Steps:
1. NADH + Dihydroxyacetone phosphate + Hydrogen Ion => NAD + Glycerol 3-phosphate; enzyme: Glycerol-3-phosphate dehydrogenase [NAD(+)], cytoplasmic (Gpd1l)
2. Linoleoyl-CoA + Glycerol 3-phosphate => Coenzyme A + LPA(18:2(9Z,12Z)/0:0); enzyme: Glycerol-3-phosphate acyltransferase 2, mitochondrial (Gpat2)
3. Palmityl-CoA + LPA(18:2(9Z,12Z)/0:0) => Coenzyme A + PA(18:2(9Z,12Z)/16:0); enzyme: 1-acylglycerol-3-phosphate O-acyltransferase 1
4. Transport: PA(18:2(9Z,12Z)/16:0) [Mitochondrial Outer Membrane] => PA(18:2(9Z,12Z)/16:0) [Mitochondrial Inner Membrane]
5. Cytidine triphosphate + PA(18:2(9Z,12Z)/16:0) => CDP-DG(18:2(9Z,12Z)/16:0) + Pyrophosphate; enzyme: Phosphatidate cytidylyltransferase (Cds2); EC 2.7.7.41
6. CDP-DG(18:2(9Z,12Z)/16:0) + Glycerol 3-phosphate => Cytidine monophosphate + PGP(18:2(9Z,12Z)/16:0); enzyme: CDP-diacylglycerol--glycerol-3-phosphate 3-phosphatidyltransferase (Pgs1); EC 2.7.8.5
7. Water + PGP(18:2(9Z,12Z)/16:0) => PG(18:2(9Z,12Z)/16:0) + Phosphate; enzyme: Phosphatidylglycerophosphatase and protein-tyrosine phosphatase 1 (Ptpmt1)
8. PG(18:2(9Z,12Z)/16:0) + CDP-DG(22:5(4Z,7Z,10Z,13Z,16Z)/18:2(9Z,12Z)) => Cytidine monophosphate + CL(18:2(9Z,12Z)/16:0/22:5(4Z,7Z,10Z,13Z,16Z)/18:2(9Z,12Z)); enzyme: Cardiolipin synthase (CMP-forming) (Crls1)

Linked pathways:
Glycolysis via Dihydroxyacetone phosphate